One subsystem of 1950410.0 (lanl/friendlyNets), a genome-scale metabolic model of Bacteroidales bacterium UBA1458: 4 reactions and 5 genes.
The model file names no subsystems; reactions are grouped by the subsystem or pathway that their identifiers have in BiGG, VMH, KEGG or MetaCyc, so a group may be only a fragment of its pathway.

- Sedoheptulose 1,7-bisphosphate <-> D-Erythrose4-phosphate + Glycerone-phosphate in the cytosol. Sedoheptulose 1,7-bisphosphate D-glyceraldehyde-3-phosphate-lyase (EC 4.1.2.-, 4.1.2.13), encoded by MDA3823259.1.
- D-fructose-6-phosphate + Glyceraldehyde3-phosphate <-> D-Xylulose5-phosphate + D-Erythrose4-phosphate in the cytosol. D-Fructose 6-phosphate:D-glyceraldehyde-3-phosphate glycolaldehyde transferase (EC 2.2.1.1), encoded by MDA3823165.1 or MDA3824085.1 or MDA3821252.1.
- Phosphate + D-fructose-6-phosphate -> H2O + Acetylphosphate + D-Erythrose4-phosphate in the cytosol. D-fructose-6-phosphate D-erythrose-4-phosphate-lyase (adding phosphate; acetyl-phosphate-forming) (EC 4.1.2.22), encoded by MDA3823457.1.
- 6-O-phosphonato-beta-D-fructofuranose + Phosphate -> H2O + Acetylphosphate + D-Erythrose4-phosphate in the cytosol. D-fructose-6-phosphate D-erythrose-4-phosphate-lyase (adding phosphate, acetyl-phosphate-forming) (EC 4.1.2.22), no gene assigned.

Genes: MDA3823259.1, MDA3823457.1, MDA3823165.1, MDA3824085.1, MDA3821252.1

Subsystem: Carbon fixation in photosynthetic organisms